A KEGG organism pathway
Organism: vog
Derived from the reference map by orthology, which does not show that the pathway is active here.
Only part of this genome's gene assignments is listed here.

Reactions
* D-Tagatose 6-phosphate <=> D-Tagatose 1,6-bisphosphate. D-Tagatose 6-phosphate + ATP <=> D-Tagatose 1,6-bisphosphate + ADP (R03236, EC 2.7.1.11). Catalysed by ATP-dependent phosphofructokinase / diphosphate-dependent phosphofructokinase: LCH97_08740.

This pathway is Galactose metabolism - vog.
KEGG pathway vog00052
Class: Metabolism > Carbohydrate metabolism
